Lactobacillus nodensis DSM 19682 = JCM 14932 = NBRC 107160 (Tjmoutinho/Lactobacillus): Phenylalanine metabolism
Organism: Companilactobacillus nodensis DSM 19682 = JCM 14932 = NBRC 107160
3 reactions and 5 genes.
The model file names no subsystems; reactions are grouped by the subsystem or pathway that their identifiers have in BiGG, VMH, KEGG or MetaCyc, so a group may be only a fragment of its pathway.

1. acetaldehyde:NAD+ oxidoreductase (CoA-acetylating), EC 1.2.1.10
   NAD + CoA + Acetaldehyde ⇌ NADH + Acetyl-CoA + H+  (cytosol)
   Genes: 1423775_._5_._peg_._1666 or 1423775_._5_._peg_._1678 or 1423775_._5_._peg_._2509

2. L-phenylalanine ammonia-lyase (trans-cinnamate-forming), EC 4.3.1.24, 4.3.1.25, 4.3.1.5
   L-Phenylalanine ⇌ NH3 + (E)-Cinnamate  (cytosol)
   Genes: 1423775_._5_._peg_._1378

3. L-Phenylalanine:2-oxoglutarate aminotransferase, EC 2.6.1.1, 2.6.1.5, 2.6.1.57
   2-Oxoglutarate + L-Phenylalanine ⇌ L-Glutamate + Phenylpyruvate  (cytosol)
   Genes: 1423775_._5_._peg_._139

Genes: 1423775_._5_._peg_._1666, 1423775_._5_._peg_._1678, 1423775_._5_._peg_._2509, 1423775_._5_._peg_._1378, 1423775_._5_._peg_._139